Fatty acid metabolism - Mycolicibacterium alvei
KEGG pathway malv01212
Organism: Mycolicibacterium alvei (Prokaryotes > Bacteria > Actinomycetota > Mycolicibacterium)
The steps and any description are KEGG's general ones. This genome's genes are matched to them by orthology.
Only part of this genome's gene assignments is listed here.
Class: Pathway map

## Fatty acid biosynthesis, elongation (module M00083, complete in this genome)
Step 1: Acetyl-[acyl-carrier protein] + Malonyl-[acyl-carrier protein] => Acetoacetyl-[acp]. Acetyl-[acyl-carrier protein] + Malonyl-[acyl-carrier protein] <=> Acetoacetyl-[acp] + CO2 + Acyl-carrier protein (R04355, EC 2.3.1.179, 2.3.1.-). Catalysed by 3-oxoacyl-[acyl-carrier-protein] synthase II: MALV_00740, MALV_57360; fatty acid synthase, bacteria type: MALV_53740.
Step 2: Acetoacetyl-[acp] => (3R)-3-Hydroxybutanoyl-[acyl-carrier protein]. (3R)-3-Hydroxybutanoyl-[acyl-carrier protein] + NADP+ <=> Acetoacetyl-[acp] + NADPH + H+ (R04533, EC 1.1.1.100, 2.3.1.-). Catalysed by 3-oxoacyl-[acyl-carrier protein] reductase: MALV_01770, fabG_2 (MALV_13720), MALV_17000, fabG_3 (MALV_17250), MALV_22140, MALV_29270, MALV_29360, MALV_31870, fabG_5 (MALV_32650), MALV_33210, MALV_35780, MALV_42380, MALV_48480, MALV_52130, MALV_52700, MALV_52940; fatty acid synthase, bacteria type: MALV_53740.
Step 3: (3R)-3-Hydroxybutanoyl-[acyl-carrier protein] => But-2-enoyl-[acyl-carrier protein]. (3R)-3-Hydroxybutanoyl-[acyl-carrier protein] <=> But-2-enoyl-[acyl-carrier protein] + H2O (R04428, EC 2.3.1.-). Catalysed by fatty acid synthase, bacteria type: MALV_53740.
Step 4: But-2-enoyl-[acyl-carrier protein] => Butyryl-[acp]. Butyryl-[acp] + NAD+ <=> But-2-enoyl-[acyl-carrier protein] + NADH + H+ (R04429, EC 2.3.1.-). Catalysed by fatty acid synthase, bacteria type: MALV_53740.
Step 5: Butyryl-[acp] + Malonyl-[acyl-carrier protein] => 3-Oxohexanoyl-[acp]. Butyryl-[acp] + Malonyl-[acyl-carrier protein] <=> 3-Oxohexanoyl-[acp] + CO2 + Acyl-carrier protein (R04952, EC 2.3.1.179, 2.3.1.-). Catalysed by 3-oxoacyl-[acyl-carrier-protein] synthase II: MALV_00740, MALV_57360; fatty acid synthase, bacteria type: MALV_53740.
Step 6: 3-Oxohexanoyl-[acp] => (3R)-3-Hydroxyhexanoyl-[acyl-carrier protein]. (3R)-3-Hydroxyhexanoyl-[acyl-carrier protein] + NADP+ <=> 3-Oxohexanoyl-[acp] + NADPH + H+ (R04953, EC 1.1.1.100, 2.3.1.-). Catalysed by 3-oxoacyl-[acyl-carrier protein] reductase: MALV_01770, fabG_2, MALV_17000, fabG_3, MALV_22140, MALV_29270, MALV_29360, MALV_31870, fabG_5, MALV_33210, MALV_35780, MALV_42380, MALV_48480, MALV_52130, MALV_52700, MALV_52940; fatty acid synthase, bacteria type: MALV_53740.
Step 7: (3R)-3-Hydroxyhexanoyl-[acyl-carrier protein] => trans-Hex-2-enoyl-[acp]. (3R)-3-Hydroxyhexanoyl-[acyl-carrier protein] <=> trans-Hex-2-enoyl-[acp] + H2O (R04954, EC 2.3.1.-). Catalysed by fatty acid synthase, bacteria type: MALV_53740.
Step 8: trans-Hex-2-enoyl-[acp] => Hexanoyl-[acp]. Hexanoyl-[acp] + NAD+ <=> trans-Hex-2-enoyl-[acp] + NADH + H+ (R04955, EC 2.3.1.-). Catalysed by fatty acid synthase, bacteria type: MALV_53740.
Step 9: Hexanoyl-[acp] + Malonyl-[acyl-carrier protein] => 3-Oxooctanoyl-[acp]. Hexanoyl-[acp] + Malonyl-[acyl-carrier protein] <=> 3-Oxooctanoyl-[acp] + CO2 + Acyl-carrier protein (R04957, EC 2.3.1.179, 2.3.1.-). Catalysed by 3-oxoacyl-[acyl-carrier-protein] synthase II: MALV_00740, MALV_57360; fatty acid synthase, bacteria type: MALV_53740.
Step 10: 3-Oxooctanoyl-[acp] => (3R)-3-Hydroxyoctanoyl-[acyl-carrier protein]. (3R)-3-Hydroxyoctanoyl-[acyl-carrier protein] + NADP+ <=> 3-Oxooctanoyl-[acp] + NADPH + H+ (R04536, EC 1.1.1.100, 2.3.1.-). Catalysed by 3-oxoacyl-[acyl-carrier protein] reductase: MALV_01770, fabG_2, MALV_17000, fabG_3, MALV_22140, MALV_29270, MALV_29360, MALV_31870, fabG_5, MALV_33210, MALV_35780, MALV_42380, MALV_48480, MALV_52130, MALV_52700, MALV_52940; fatty acid synthase, bacteria type: MALV_53740.
Step 11: (3R)-3-Hydroxyoctanoyl-[acyl-carrier protein] => trans-Oct-2-enoyl-[acp]. (3R)-3-Hydroxyoctanoyl-[acyl-carrier protein] <=> trans-Oct-2-enoyl-[acp] + H2O (R04537, EC 2.3.1.-). Catalysed by fatty acid synthase, bacteria type: MALV_53740.
Step 12: trans-Oct-2-enoyl-[acp] => Octanoyl-[acp]. Octanoyl-[acp] + NAD+ <=> trans-Oct-2-enoyl-[acp] + NADH + H+ (R04958, EC 2.3.1.-). Catalysed by fatty acid synthase, bacteria type: MALV_53740.
Step 13: Octanoyl-[acp] + Malonyl-[acyl-carrier protein] => 3-Oxodecanoyl-[acp]. Octanoyl-[acp] + Malonyl-[acyl-carrier protein] <=> 3-Oxodecanoyl-[acp] + CO2 + Acyl-carrier protein (R04960, EC 2.3.1.179, 2.3.1.-). Catalysed by 3-oxoacyl-[acyl-carrier-protein] synthase II: MALV_00740, MALV_57360; fatty acid synthase, bacteria type: MALV_53740.
Step 14: 3-Oxodecanoyl-[acp] => (3R)-3-Hydroxydecanoyl-[acyl-carrier protein]. (3R)-3-Hydroxydecanoyl-[acyl-carrier protein] + NADP+ <=> 3-Oxodecanoyl-[acp] + NADPH (R04534, EC 1.1.1.100, 2.3.1.-). Catalysed by 3-oxoacyl-[acyl-carrier protein] reductase: MALV_01770, fabG_2, MALV_17000, fabG_3, MALV_22140, MALV_29270, MALV_29360, MALV_31870, fabG_5, MALV_33210, MALV_35780, MALV_42380, MALV_48480, MALV_52130, MALV_52700, MALV_52940; fatty acid synthase, bacteria type: MALV_53740.
Step 15: (3R)-3-Hydroxydecanoyl-[acyl-carrier protein] => trans-Dec-2-enoyl-[acp]. (3R)-3-Hydroxydecanoyl-[acyl-carrier protein] <=> trans-Dec-2-enoyl-[acp] + H2O (R04535, EC 2.3.1.-). Catalysed by fatty acid synthase, bacteria type: MALV_53740.
Step 16: trans-Dec-2-enoyl-[acp] => Decanoyl-[acp]. Decanoyl-[acp] + NAD+ <=> trans-Dec-2-enoyl-[acp] + NADH + H+ (R04961, EC 2.3.1.-). Catalysed by fatty acid synthase, bacteria type: MALV_53740.
Step 17: Decanoyl-[acp] + Malonyl-[acyl-carrier protein] => 3-Oxododecanoyl-[acp]. Decanoyl-[acp] + Malonyl-[acyl-carrier protein] <=> 3-Oxododecanoyl-[acp] + CO2 + Acyl-carrier protein (R04963, EC 2.3.1.179, 2.3.1.-). Catalysed by 3-oxoacyl-[acyl-carrier-protein] synthase II: MALV_00740, MALV_57360; fatty acid synthase, bacteria type: MALV_53740.
Step 18: 3-Oxododecanoyl-[acp] => (3R)-3-Hydroxydodecanoyl-[acyl-carrier protein]. (3R)-3-Hydroxydodecanoyl-[acyl-carrier protein] + NADP+ <=> 3-Oxododecanoyl-[acp] + NADPH + H+ (R04964, EC 1.1.1.100, 2.3.1.-). Catalysed by 3-oxoacyl-[acyl-carrier protein] reductase: MALV_01770, fabG_2, MALV_17000, fabG_3, MALV_22140, MALV_29270, MALV_29360, MALV_31870, fabG_5, MALV_33210, MALV_35780, MALV_42380, MALV_48480, MALV_52130, MALV_52700, MALV_52940; fatty acid synthase, bacteria type: MALV_53740.
Step 19: (3R)-3-Hydroxydodecanoyl-[acyl-carrier protein] => trans-Dodec-2-enoyl-[acp]. (3R)-3-Hydroxydodecanoyl-[acyl-carrier protein] <=> trans-Dodec-2-enoyl-[acp] + H2O (R04965, EC 2.3.1.-). Catalysed by fatty acid synthase, bacteria type: MALV_53740.
Step 20: trans-Dodec-2-enoyl-[acp] => Dodecanoyl-[acyl-carrier protein]. Dodecanoyl-[acyl-carrier protein] + NAD+ <=> trans-Dodec-2-enoyl-[acp] + NADH + H+ (R04724, EC 2.3.1.-). Catalysed by fatty acid synthase, bacteria type: MALV_53740.
Step 21: Dodecanoyl-[acyl-carrier protein] + Malonyl-[acyl-carrier protein] => 3-Oxotetradecanoyl-[acp]. Dodecanoyl-[acyl-carrier protein] + Malonyl-[acyl-carrier protein] <=> 3-Oxotetradecanoyl-[acp] + CO2 + Acyl-carrier protein (R04726, EC 2.3.1.179, 2.3.1.-). Catalysed by 3-oxoacyl-[acyl-carrier-protein] synthase II: MALV_00740, MALV_57360; fatty acid synthase, bacteria type: MALV_53740.
Step 22: 3-Oxotetradecanoyl-[acp] => (3R)-3-Hydroxytetradecanoyl-[acyl-carrier protein]. (3R)-3-Hydroxytetradecanoyl-[acyl-carrier protein] + NADP+ <=> 3-Oxotetradecanoyl-[acp] + NADPH + H+ (R04566, EC 1.1.1.100, 2.3.1.-). Catalysed by 3-oxoacyl-[acyl-carrier protein] reductase: MALV_01770, fabG_2, MALV_17000, fabG_3, MALV_22140, MALV_29270, MALV_29360, MALV_31870, fabG_5, MALV_33210, MALV_35780, MALV_42380, MALV_48480, MALV_52130, MALV_52700, MALV_52940; fatty acid synthase, bacteria type: MALV_53740.
Step 23: (3R)-3-Hydroxytetradecanoyl-[acyl-carrier protein] => trans-Tetradec-2-enoyl-[acp]. (3R)-3-Hydroxytetradecanoyl-[acyl-carrier protein] <=> trans-Tetradec-2-enoyl-[acp] + H2O (R04568, EC 2.3.1.-). Catalysed by fatty acid synthase, bacteria type: MALV_53740.
Step 24: trans-Tetradec-2-enoyl-[acp] => Tetradecanoyl-[acp]. Tetradecanoyl-[acp] + NAD+ <=> trans-Tetradec-2-enoyl-[acp] + NADH + H+ (R04966, EC 2.3.1.-). Catalysed by fatty acid synthase, bacteria type: MALV_53740.
Step 25: Tetradecanoyl-[acp] + Malonyl-[acyl-carrier protein] => 3-Oxohexadecanoyl-[acp]. Tetradecanoyl-[acp] + Malonyl-[acyl-carrier protein] <=> 3-Oxohexadecanoyl-[acp] + CO2 + Acyl-carrier protein (R04968, EC 2.3.1.179, 2.3.1.-). Catalysed by 3-oxoacyl-[acyl-carrier-protein] synthase II: MALV_00740, MALV_57360; fatty acid synthase, bacteria type: MALV_53740.
Step 26: 3-Oxohexadecanoyl-[acp] => (3R)-3-Hydroxypalmitoyl-[acyl-carrier protein]. (3R)-3-Hydroxypalmitoyl-[acyl-carrier protein] + NADP+ <=> 3-Oxohexadecanoyl-[acp] + NADPH + H+ (R04543, EC 1.1.1.100, 2.3.1.-). Catalysed by 3-oxoacyl-[acyl-carrier protein] reductase: MALV_01770, fabG_2, MALV_17000, fabG_3, MALV_22140, MALV_29270, MALV_29360, MALV_31870, fabG_5, MALV_33210, MALV_35780, MALV_42380, MALV_48480, MALV_52130, MALV_52700, MALV_52940; fatty acid synthase, bacteria type: MALV_53740.
Step 27: (3R)-3-Hydroxypalmitoyl-[acyl-carrier protein] => trans-Hexadec-2-enoyl-[acp]. (3R)-3-Hydroxypalmitoyl-[acyl-carrier protein] <=> trans-Hexadec-2-enoyl-[acp] + H2O (R04544, EC 2.3.1.-). Catalysed by fatty acid synthase, bacteria type: MALV_53740.
Step 28: trans-Hexadec-2-enoyl-[acp] => Hexadecanoyl-[acp]. Hexadecanoyl-[acp] + NAD+ <=> trans-Hexadec-2-enoyl-[acp] + NADH + H+ (R04969, EC 2.3.1.-). Catalysed by fatty acid synthase, bacteria type: MALV_53740.

## beta-Oxidation (module M00087, complete in this genome)
Step 1: Palmitoyl-CoA => trans-Hexadec-2-enoyl-CoA. Palmitoyl-CoA + FAD <=> trans-Hexadec-2-enoyl-CoA + FADH2 (R01279, EC 1.3.3.6, 1.3.8.7, 1.3.8.8). Catalysed by acyl-CoA oxidase: MALV_01110; acyl-CoA dehydrogenase: acd_1 (MALV_14850), MALV_18090, MALV_18180, MALV_18810, acd_2 (MALV_21540), MALV_22100, MALV_29430, MALV_31850, MALV_34230, MALV_35760, MALV_40430, MALV_45890, MALV_46460, MALV_52690, MALV_52730, MALV_52920; long-chain-acyl-CoA dehydrogenase: fadE20 (MALV_12650), MALV_40560.
Step 2: trans-Hexadec-2-enoyl-CoA <=> (S)-3-Hydroxyhexadecanoyl-CoA. (S)-3-Hydroxyhexadecanoyl-CoA <=> trans-Hexadec-2-enoyl-CoA + H2O (R04738, EC 4.2.1.17). Catalysed by enoyl-CoA hydratase: MALV_10160, MALV_16200, MALV_48070, MALV_54030; 3-hydroxyacyl-CoA dehydrogenase / enoyl-CoA hydratase / 3-hydroxybutyryl-CoA epimerase: MALV_44630.
Step 3: (S)-3-Hydroxyhexadecanoyl-CoA <=> 3-Oxopalmitoyl-CoA. (S)-3-Hydroxyhexadecanoyl-CoA + NAD+ <=> 3-Oxopalmitoyl-CoA + NADH + H+ (R04737, EC 1.1.1.35). Catalysed by 3-hydroxyacyl-CoA dehydrogenase: MALV_34090; 3-hydroxyacyl-CoA dehydrogenase / enoyl-CoA hydratase / 3-hydroxybutyryl-CoA epimerase: MALV_44630.
Step 4: 3-Oxopalmitoyl-CoA <=> Tetradecanoyl-CoA + Acetyl-CoA. Tetradecanoyl-CoA + Acetyl-CoA <=> CoA + 3-Oxopalmitoyl-CoA (R03991, EC 2.3.1.16). Catalysed by acetyl-CoA acyltransferase: MALV_11320, atoB_1 (MALV_21720), MALV_35670, atoB_2 (MALV_36070), ltp1_2 (MALV_47980), MALV_48790, atoB_3 (MALV_51890), MALV_52720.
Step 5: Tetradecanoyl-CoA => trans-Tetradec-2-enoyl-CoA. Tetradecanoyl-CoA + FAD <=> trans-Tetradec-2-enoyl-CoA + FADH2 (R03990, EC 1.3.3.6, 1.3.8.7, 1.3.8.8). Catalysed by acyl-CoA oxidase: MALV_01110; acyl-CoA dehydrogenase: acd_1, MALV_18090, MALV_18180, MALV_18810, acd_2, MALV_22100, MALV_29430, MALV_31850, MALV_34230, MALV_35760, MALV_40430, MALV_45890, MALV_46460, MALV_52690, MALV_52730, MALV_52920; long-chain-acyl-CoA dehydrogenase: fadE20, MALV_40560.
Step 6: trans-Tetradec-2-enoyl-CoA <=> (S)-3-Hydroxytetradecanoyl-CoA. (S)-3-Hydroxytetradecanoyl-CoA <=> trans-Tetradec-2-enoyl-CoA + H2O (R04740, EC 4.2.1.17). Catalysed by enoyl-CoA hydratase: MALV_10160, MALV_16200, MALV_48070, MALV_54030; 3-hydroxyacyl-CoA dehydrogenase / enoyl-CoA hydratase / 3-hydroxybutyryl-CoA epimerase: MALV_44630.
Step 7: (S)-3-Hydroxytetradecanoyl-CoA <=> 3-Oxotetradecanoyl-CoA. (S)-3-Hydroxytetradecanoyl-CoA + NAD+ <=> 3-Oxotetradecanoyl-CoA + NADH (R04739, EC 1.1.1.35). Catalysed by 3-hydroxyacyl-CoA dehydrogenase: MALV_34090; 3-hydroxyacyl-CoA dehydrogenase / enoyl-CoA hydratase / 3-hydroxybutyryl-CoA epimerase: MALV_44630.
Step 8: 3-Oxotetradecanoyl-CoA <=> Lauroyl-CoA + Acetyl-CoA. Lauroyl-CoA + Acetyl-CoA <=> CoA + 3-Oxotetradecanoyl-CoA (R03858, EC 2.3.1.16). Catalysed by acetyl-CoA acyltransferase: MALV_11320, atoB_1, MALV_35670, atoB_2, ltp1_2, MALV_48790, atoB_3, MALV_52720.
Step 9: Lauroyl-CoA => 2-trans-Dodecenoyl-CoA. Lauroyl-CoA + FAD <=> 2-trans-Dodecenoyl-CoA + FADH2 (R03857, EC 1.3.3.6, 1.3.8.7, 1.3.8.8). Catalysed by acyl-CoA oxidase: MALV_01110; acyl-CoA dehydrogenase: acd_1, MALV_18090, MALV_18180, MALV_18810, acd_2, MALV_22100, MALV_29430, MALV_31850, MALV_34230, MALV_35760, MALV_40430, MALV_45890, MALV_46460, MALV_52690, MALV_52730, MALV_52920; long-chain-acyl-CoA dehydrogenase: fadE20, MALV_40560.
Step 10: 2-trans-Dodecenoyl-CoA <=> (S)-3-Hydroxydodecanoyl-CoA. (S)-3-Hydroxydodecanoyl-CoA <=> 2-trans-Dodecenoyl-CoA + H2O (R04170, EC 4.2.1.17). Catalysed by enoyl-CoA hydratase: MALV_10160, MALV_16200, MALV_48070, MALV_54030; 3-hydroxyacyl-CoA dehydrogenase / enoyl-CoA hydratase / 3-hydroxybutyryl-CoA epimerase: MALV_44630.
Step 11: (S)-3-Hydroxydodecanoyl-CoA <=> 3-Oxododecanoyl-CoA. (S)-3-Hydroxydodecanoyl-CoA + NAD+ <=> 3-Oxododecanoyl-CoA + NADH + H+ (R04741, EC 1.1.1.35). Catalysed by 3-hydroxyacyl-CoA dehydrogenase: MALV_34090; 3-hydroxyacyl-CoA dehydrogenase / enoyl-CoA hydratase / 3-hydroxybutyryl-CoA epimerase: MALV_44630.
Step 12: 3-Oxododecanoyl-CoA <=> Decanoyl-CoA + Acetyl-CoA. Decanoyl-CoA + Acetyl-CoA <=> CoA + 3-Oxododecanoyl-CoA (R04742, EC 2.3.1.16). Catalysed by acetyl-CoA acyltransferase: MALV_11320, atoB_1, MALV_35670, atoB_2, ltp1_2, MALV_48790, atoB_3, MALV_52720.
Step 13: Decanoyl-CoA => trans-Dec-2-enoyl-CoA. Decanoyl-CoA + FAD <=> trans-Dec-2-enoyl-CoA + FADH2 (R04754, EC 1.3.3.6, 1.3.8.7, 1.3.8.8). Catalysed by acyl-CoA oxidase: MALV_01110; acyl-CoA dehydrogenase: acd_1, MALV_18090, MALV_18180, MALV_18810, acd_2, MALV_22100, MALV_29430, MALV_31850, MALV_34230, MALV_35760, MALV_40430, MALV_45890, MALV_46460, MALV_52690, MALV_52730, MALV_52920; long-chain-acyl-CoA dehydrogenase: fadE20, MALV_40560.
Step 14: trans-Dec-2-enoyl-CoA <=> (S)-Hydroxydecanoyl-CoA. (S)-Hydroxydecanoyl-CoA <=> trans-Dec-2-enoyl-CoA + H2O (R04744, EC 4.2.1.17). Catalysed by enoyl-CoA hydratase: MALV_10160, MALV_16200, MALV_48070, MALV_54030; 3-hydroxyacyl-CoA dehydrogenase / enoyl-CoA hydratase / 3-hydroxybutyryl-CoA epimerase: MALV_44630.
Step 15: (S)-Hydroxydecanoyl-CoA <=> 3-Oxodecanoyl-CoA. (S)-Hydroxydecanoyl-CoA + NAD+ <=> 3-Oxodecanoyl-CoA + NADH + H+ (R04743, EC 1.1.1.35). Catalysed by 3-hydroxyacyl-CoA dehydrogenase: MALV_34090.
Step 16: 3-Oxodecanoyl-CoA <=> Octanoyl-CoA + Acetyl-CoA. Octanoyl-CoA + Acetyl-CoA <=> CoA + 3-Oxodecanoyl-CoA (R03778, EC 2.3.1.16). Catalysed by acetyl-CoA acyltransferase: MALV_11320, atoB_1, MALV_35670, atoB_2, ltp1_2, MALV_48790, atoB_3, MALV_52720.
Step 17: Octanoyl-CoA => trans-Oct-2-enoyl-CoA. Octanoyl-CoA + FAD <=> trans-Oct-2-enoyl-CoA + FADH2 (R03777, EC 1.3.3.6, 1.3.8.7, 1.3.8.8). Catalysed by acyl-CoA oxidase: MALV_01110; acyl-CoA dehydrogenase: acd_1, MALV_18090, MALV_18180, MALV_18810, acd_2, MALV_22100, MALV_29430, MALV_31850, MALV_34230, MALV_35760, MALV_40430, MALV_45890, MALV_46460, MALV_52690, MALV_52730, MALV_52920; long-chain-acyl-CoA dehydrogenase: fadE20, MALV_40560.
Step 18: trans-Oct-2-enoyl-CoA <=> (S)-3-Hydroxyoctanoyl-CoA. (S)-3-Hydroxyoctanoyl-CoA <=> trans-Oct-2-enoyl-CoA + H2O (R04746, EC 4.2.1.17). Catalysed by enoyl-CoA hydratase: MALV_10160, MALV_16200, MALV_48070, MALV_54030; 3-hydroxyacyl-CoA dehydrogenase / enoyl-CoA hydratase / 3-hydroxybutyryl-CoA epimerase: MALV_44630.
Step 19: (S)-3-Hydroxyoctanoyl-CoA <=> 3-Oxooctanoyl-CoA. (S)-3-Hydroxyoctanoyl-CoA + NAD+ <=> 3-Oxooctanoyl-CoA + NADH + H+ (R04745, EC 1.1.1.35). Catalysed by 3-hydroxyacyl-CoA dehydrogenase: MALV_34090; 3-hydroxyacyl-CoA dehydrogenase / enoyl-CoA hydratase / 3-hydroxybutyryl-CoA epimerase: MALV_44630.
Step 20: 3-Oxooctanoyl-CoA <=> Hexanoyl-CoA + Acetyl-CoA. Hexanoyl-CoA + Acetyl-CoA <=> CoA + 3-Oxooctanoyl-CoA (R04747, EC 2.3.1.16). Catalysed by acetyl-CoA acyltransferase: MALV_11320, atoB_1, MALV_35670, atoB_2, ltp1_2, MALV_48790, atoB_3, MALV_52720.
Step 21: Hexanoyl-CoA => trans-Hex-2-enoyl-CoA. Hexanoyl-CoA + FAD <=> trans-Hex-2-enoyl-CoA + FADH2 (R04751, EC 1.3.3.6, 1.3.8.7, 1.3.8.8). Catalysed by acyl-CoA oxidase: MALV_01110; acyl-CoA dehydrogenase: acd_1, MALV_18090, MALV_18180, MALV_18810, acd_2, MALV_22100, MALV_29430, MALV_31850, MALV_34230, MALV_35760, MALV_40430, MALV_45890, MALV_46460, MALV_52690, MALV_52730, MALV_52920; long-chain-acyl-CoA dehydrogenase: fadE20, MALV_40560.
Step 22: trans-Hex-2-enoyl-CoA <=> (S)-Hydroxyhexanoyl-CoA. (S)-Hydroxyhexanoyl-CoA <=> trans-Hex-2-enoyl-CoA + H2O (R04749, EC 4.2.1.17). Catalysed by enoyl-CoA hydratase: MALV_10160, MALV_16200, MALV_48070, MALV_54030; 3-hydroxyacyl-CoA dehydrogenase / enoyl-CoA hydratase / 3-hydroxybutyryl-CoA epimerase: MALV_44630.
Step 23: (S)-Hydroxyhexanoyl-CoA <=> 3-Oxohexanoyl-CoA. (S)-Hydroxyhexanoyl-CoA + NAD+ <=> 3-Oxohexanoyl-CoA + NADH + H+ (R04748, EC 1.1.1.35). Catalysed by 3-hydroxyacyl-CoA dehydrogenase: MALV_34090; 3-hydroxyacyl-CoA dehydrogenase / enoyl-CoA hydratase / 3-hydroxybutyryl-CoA epimerase: MALV_44630.
Step 24: 3-Oxohexanoyl-CoA <=> Butanoyl-CoA + Acetyl-CoA. Acetyl-CoA + Butanoyl-CoA <=> CoA + 3-Oxohexanoyl-CoA (R01177, EC 2.3.1.16, 2.3.1.9). Catalysed by acetyl-CoA C-acetyltransferase: MALV_06380, MALV_17240, MALV_22060, MALV_32640, MALV_36110, MALV_40310, MALV_42470, MALV_42580, MALV_42980, MALV_44620, MALV_46160, MALV_48100, MALV_51230; acetyl-CoA acyltransferase: MALV_11320, atoB_1, MALV_35670, atoB_2, ltp1_2, MALV_48790, atoB_3, MALV_52720.
Step 25: Butanoyl-CoA <=> Crotonoyl-CoA. Butanoyl-CoA + FAD <=> FADH2 + Crotonoyl-CoA (R01175, EC 1.3.3.6, 1.3.8.7). Catalysed by acyl-CoA oxidase: MALV_01110; acyl-CoA dehydrogenase: acd_1, MALV_18090, MALV_18180, MALV_18810, acd_2, MALV_22100, MALV_29430, MALV_31850, MALV_34230, MALV_35760, MALV_40430, MALV_45890, MALV_46460, MALV_52690, MALV_52730, MALV_52920.
Step 26: Crotonoyl-CoA <=> (S)-3-Hydroxybutanoyl-CoA. (S)-3-Hydroxybutanoyl-CoA <=> Crotonoyl-CoA + H2O (R03026, EC 4.2.1.17). Catalysed by enoyl-CoA hydratase: MALV_10160, MALV_16200, MALV_48070, MALV_54030; 3-hydroxyacyl-CoA dehydrogenase / enoyl-CoA hydratase / 3-hydroxybutyryl-CoA epimerase: MALV_44630.
Step 27: (S)-3-Hydroxybutanoyl-CoA <=> Acetoacetyl-CoA. (S)-3-Hydroxybutanoyl-CoA + NAD+ <=> Acetoacetyl-CoA + NADH + H+ (R01975, EC 1.1.1.35). Catalysed by 3-hydroxyacyl-CoA dehydrogenase: MALV_34090; 3-hydroxyacyl-CoA dehydrogenase / enoyl-CoA hydratase / 3-hydroxybutyryl-CoA epimerase: MALV_44630.
Step 28: Acetoacetyl-CoA <=> Acetyl-CoA. 2 Acetyl-CoA <=> CoA + Acetoacetyl-CoA (R00238, EC 2.3.1.16, 2.3.1.9). Catalysed by acetyl-CoA C-acetyltransferase: MALV_06380, MALV_17240, MALV_22060, MALV_32640, MALV_36110, MALV_40310, MALV_42470, MALV_42580, MALV_42980, MALV_44620, MALV_46160, MALV_48100, MALV_51230; acetyl-CoA acyltransferase: MALV_11320, atoB_1, MALV_35670, atoB_2, ltp1_2, MALV_48790, atoB_3, MALV_52720.

## Fatty acid biosynthesis, initiation (module M00082, complete in this genome)
Step 1: Acetyl-CoA => Malonyl-CoA. ATP + Acetyl-CoA + HCO3- <=> ADP + Orthophosphate + Malonyl-CoA (R00742, EC 6.4.1.2). Catalysed by acetyl-CoA carboxylase biotin carboxyl carrier protein: MALV_19120; acetyl-CoA/propionyl-CoA/long-chain acyl-CoA carboxylase, biotin carboxylase, biotin carboxyl carrier protein: bccA (MALV_19970); acetyl-CoA/propionyl-CoA carboxylase carboxyl transferase subunit: MALV_02260.
Step 2: Malonyl-CoA => Malonyl-[acyl-carrier protein]. Malonyl-CoA + Acyl-carrier protein <=> CoA + Malonyl-[acyl-carrier protein] (R01626, EC 2.3.1.39, 2.3.1.-). Catalysed by [acyl-carrier-protein] S-malonyltransferase: fabD (MALV_02300), MALV_24710; fatty acid synthase, bacteria type: MALV_53740.
Step 3: From the substrate of step 1: Acetyl-CoA => Acetyl-[acyl-carrier protein]. Acetyl-CoA + Acyl-carrier protein <=> CoA + Acetyl-[acyl-carrier protein] (R01624, EC 2.3.1.-). Catalysed by fatty acid synthase, bacteria type: MALV_53740.
Step 4: Acetyl-[acyl-carrier protein] + Malonyl-[acyl-carrier protein] => Acetoacetyl-[acp]. Reaction R04355 (MALV_00740, MALV_57360, MALV_53740), as in step 1 of module M00083.
Alternative to steps 3-4: Acetyl-CoA + Malonyl-[acyl-carrier protein] => Acetoacetyl-[acp]. Acetyl-CoA + Malonyl-[acyl-carrier protein] <=> Acetoacetyl-[acp] + CoA + CO2 (R10707, EC 2.3.1.180). Catalysed by 3-oxoacyl-[acyl-carrier-protein] synthase III: MALV_23810.

## Further reactions
(6Z,9Z,12Z,15Z,18Z,21Z)-Tetracosahexaenoyl-CoA => (2E,6Z,9Z,12Z,15Z,18Z,21Z)-Tetracosaheptaenoyl-CoA. (6Z,9Z,12Z,15Z,18Z,21Z)-Tetracosahexaenoyl-CoA + Oxygen <=> (2E,6Z,9Z,12Z,15Z,18Z,21Z)-Tetracosaheptaenoyl-CoA + Hydrogen peroxide (R07934, EC 1.3.3.6). Catalysed by acyl-CoA oxidase: MALV_01110.
(6Z,9Z,12Z,15Z,18Z)-Tetracosapentaenoyl-CoA => (2E,6Z,9Z,12Z,15Z,18Z)-Tetracosahexaenoyl-CoA. (6Z,9Z,12Z,15Z,18Z)-Tetracosapentaenoyl-CoA + Oxygen <=> (2E,6Z,9Z,12Z,15Z,18Z)-Tetracosahexaenoyl-CoA + Hydrogen peroxide (R07950, EC 1.3.3.6). Catalysed by acyl-CoA oxidase: MALV_01110.
Hexadecanoic acid => Palmitoyl-CoA. ATP + Hexadecanoic acid + CoA <=> AMP + Palmitoyl-CoA + Diphosphate (R01280, EC 6.2.1.3). Catalysed by long-chain-fatty-acid---CoA ligase: MALV_03030, MALV_17280, MALV_35790, MALV_51830.
Hexadecanoyl-[acp] => 3-Oxostearoyl-[acp]. Hexadecanoyl-[acp] + Malonyl-[acyl-carrier protein] <=> 3-Oxostearoyl-[acp] + Acyl-carrier protein + CO2 (R07762, EC 2.3.1.179, 2.3.1.-). Catalysed by 3-oxoacyl-[acyl-carrier-protein] synthase II: MALV_00740, MALV_57360; fatty acid synthase, bacteria type: MALV_53740.
3-Oxostearoyl-[acp] => (3R)-3-Hydroxyoctadecanoyl-[acyl-carrier protein]. 3-Oxostearoyl-[acp] + NADPH + H+ <=> (3R)-3-Hydroxyoctadecanoyl-[acyl-carrier protein] + NADP+ (R07763, EC 1.1.1.100, 2.3.1.-). Catalysed by 3-oxoacyl-[acyl-carrier protein] reductase: MALV_01770, fabG_2, MALV_17000, fabG_3, MALV_22140, MALV_29270, MALV_29360, MALV_31870, fabG_5, MALV_33210, MALV_35780, MALV_42380, MALV_48480, MALV_52130, MALV_52700, MALV_52940; fatty acid synthase, bacteria type: MALV_53740.
(3R)-3-Hydroxyoctadecanoyl-[acyl-carrier protein] => (2E)-Octadecenoyl-[acp]. (3R)-3-Hydroxyoctadecanoyl-[acyl-carrier protein] <=> (2E)-Octadecenoyl-[acp] + H2O (R07764, EC 2.3.1.-). Catalysed by fatty acid synthase, bacteria type: MALV_53740.
(2E)-Octadecenoyl-[acp] => Octadecanoyl-[acyl-carrier protein]. (2E)-Octadecenoyl-[acp] + NADH + H+ <=> Octadecanoyl-[acyl-carrier protein] + NAD+ (R07765, EC 2.3.1.-). Catalysed by fatty acid synthase, bacteria type: MALV_53740.
Links Octadecanoyl-[acyl-carrier protein] and Oleoyl-[acyl-carrier protein]. Octadecanoyl-[acyl-carrier protein] + 2 Reduced ferredoxin + Oxygen + 2 H+ <=> Oleoyl-[acyl-carrier protein] + 2 Oxidized ferredoxin + 2 H2O (R03370, EC 1.14.19.2). Catalysed by acyl-[acyl-carrier protein] desaturase: MALV_27210, MALV_39100, MALV_43500, MALV_44260; acyl-[acyl-carrier protein] desaturase: MALV_48340.
Hexadecanoyl-[acp] => Palmitoyl-CoA. Hexadecanoyl-[acp] + CoA <=> Palmitoyl-CoA + Acyl-carrier protein (R10700, EC 2.3.1.-). Catalysed by fatty acid synthase, bacteria type: MALV_53740.
Links Stearoyl-CoA and Oleoyl-CoA. Stearoyl-CoA + NADPH + H+ + Oxygen <=> Oleoyl-CoA + NADP+ + 2 H2O (R12048, EC 1.14.19.-). Catalysed by NADPH-dependent stearoyl-CoA 9-desaturase: MALV_19260, MALV_33080, desA3 (MALV_36710).

## Modules complete in this genome
beta-Oxidation, acyl-CoA synthesis (M00086)
Fatty acid biosynthesis, initiation (M00082)
Fatty acid biosynthesis, elongation (M00083)
beta-Oxidation (M00087)

## Related pathways
Citrate cycle (TCA cycle)
